EMBL GEMs Olsenella umbonata DSM 22620: Histidine metabolism
Organism: Olsenella umbonata DSM 22620
10 reactions and 10 genes.
The model file names no subsystems; reactions are grouped by the subsystem or pathway that their identifiers have in BiGG, VMH, KEGG or MetaCyc, so a group may be only a fragment of its pathway.

- ATP + Alpha-D-Ribose 5-phosphate ⇌ AMP + H+ + 5-Phospho-alpha-D-ribose 1-diphosphate in the cytosol. Phosphoribosylpyrophosphate synthetase (EC 2.7.6.1), encoded by WP_090863590.1.
- ATP + 5-Phospho-alpha-D-ribose 1-diphosphate → Diphosphate + 1-(5-Phosphoribosyl)-ATP in the cytosol. ATP phosphoribosyltransferase (EC 2.4.2.17), encoded by WP_090862640.1.
- H2O + 1-(5-Phosphoribosyl)-ATP → H+ + Diphosphate + 1-(5-Phosphoribosyl)-AMP in the cytosol. Phosphoribosyl-ATP pyrophosphatase (EC 3.6.1.31), no gene assigned.
- H2O + 1-(5-Phosphoribosyl)-AMP → 1-(5-Phosphoribosyl)-5-[(5-phosphoribosylamino)methylideneamino]imidazole-4-carboxamide in the cytosol. Phosphoribosyl-AMP cyclohydrolase (EC 3.5.4.19), encoded by WP_090846711.1.
- 1-(5-Phosphoribosyl)-5-[(5-phosphoribosylamino)methylideneamino]imidazole-4-carboxamide ⇌ 5-[(5-phospho-1-deoxyribulos-1-ylamino)methylideneamino]-1-(5-phosphoribosyl)imidazole-4-carboxamide in the cytosol. 1-(5-phosphoribosyl)-5-[(5-phosphoribosylamino)methylideneamino)imidazole-4-carboxamide isomerase (EC 5.3.1.16), encoded by WP_090862628.1.
- L-Glutamine + 5-[(5-phospho-1-deoxyribulos-1-ylamino)methylideneamino]-1-(5-phosphoribosyl)imidazole-4-carboxamide → 5-Amino-1-(5-Phospho-D-ribosyl)imidazole-4-carboxamide + D-erythro-1-(Imidazol-4-yl)glycerol 3-phosphate + L-Glutamate + H+ in the cytosol. Imidazole-glycerol-3-phosphate synthase (EC 4.1.3.-), encoded by WP_090862631.1 or (WP_090862625.1 and WP_090862631.1).
- D-erythro-1-(Imidazol-4-yl)glycerol 3-phosphate → H2O + 3-(Imidazol-4-yl)-2-oxopropyl phosphate in the cytosol. Imidazoleglycerol-phosphate dehydratase (EC 4.2.1.19), encoded by WP_090846722.1.
- L-Glutamate + 3-(Imidazol-4-yl)-2-oxopropyl phosphate → 2-Oxoglutarate + L-Histidinol phosphate in the cytosol. Histidinol-phosphate transaminase (EC 2.6.1.9), encoded by WP_090862634.1 or WP_090863674.1.
- H2O + L-Histidinol phosphate → L-Histidinol + Phosphate in the cytosol. Histidinol-phosphatase (EC 3.1.3.15), no gene assigned.
- H2O + L-Histidinol + 2 Nicotinamide adenine dinucleotide → 3 H+ + L-Histidine + 2 Nicotinamide adenine dinucleotide - reduced in the cytosol. Histidinol dehydrogenase (EC 1.1.1.23), encoded by WP_090862637.1.